Transport, periplasmatic in Shigella flexneri CCH060 (part 5 of 5)
Subsystem of AGORA2 Shigella flexneri CCH060, a genome-scale metabolic model of Shigella flexneri CCH060, version 2.01. It holds 1041 reactions.

842. beta-glucuronidase reaction product export Hydroxy Ropinirole, periplasmatic (RPN_OHtepp)
   Hydroxy Ropinirole [cytosol] => Hydroxy Ropinirole [periplasm]

843. Hydroxy Ropinirole diffusion extracellular to periplasm (RPN_OHtex)
   Hydroxy Ropinirole [extracellular space] <=> Hydroxy Ropinirole [periplasm]

844. rosuvastatin-glucuronide diffusion extracellular to periplasm (RSVGLUCtex)
   rosuvastatin-glucuronide [extracellular space] <=> rosuvastatin-glucuronide [periplasm]

845. Glucuronate transport in via proton symport rosuvastatin-glucuronide, periplasmatic (RSVGLUCt2pp)
   H+ [periplasm] + rosuvastatin-glucuronide [periplasm] => H+ [cytosol] + rosuvastatin-glucuronide [cytosol]

846. beta-glucuronidase reaction product export rosuvastatin, periplasmatic (RSVtepp)
   rosuvastatin [cytosol] => rosuvastatin [periplasm]

847. rosuvastatin diffusion extracellular to periplasm (RSVtex)
   rosuvastatin [extracellular space] <=> rosuvastatin [periplasm]

848. R-6-Hydroxywarfarin Glucuronate diffusion extracellular to periplasm (R_6OH_WARF_GLCtex)
   R-6-Hydroxywarfarin Glucuronate [extracellular space] <=> R-6-Hydroxywarfarin Glucuronate [periplasm]

849. Glucuronate transport in via proton symport R-6-Hydroxywarfarin Glucuronate, periplasmatic (R_6OH_WARF_GLCt2pp)
   R-6-Hydroxywarfarin Glucuronate [periplasm] + H+ [periplasm] => R-6-Hydroxywarfarin Glucuronate [cytosol] + H+ [cytosol]

850. beta-glucuronidase reaction product export R-6-Hydroxywarfarin, periplasmatic (R_6OH_WARFtepp)
   R-6-Hydroxywarfarin [cytosol] => R-6-Hydroxywarfarin [periplasm]

851. R-6-Hydroxywarfarin diffusion extracellular to periplasm (R_6OH_WARFtex)
   R-6-Hydroxywarfarin [extracellular space] <=> R-6-Hydroxywarfarin [periplasm]

852. R-7-Hydroxy Warfarin Glucuronate diffusion extracellular to periplasm (R_7OH_WARF_GLCtex)
   R-7-Hydroxy Warfarin Glucuronate [extracellular space] <=> R-7-Hydroxy Warfarin Glucuronate [periplasm]

853. Glucuronate transport in via proton symport R-7-Hydroxy Warfarin Glucuronate, periplasmatic (R_7OH_WARF_GLCt2pp)
   R-7-Hydroxy Warfarin Glucuronate [periplasm] + H+ [periplasm] => R-7-Hydroxy Warfarin Glucuronate [cytosol] + H+ [cytosol]

854. beta-glucuronidase reaction product export R-7-Hydroxywarfarin, periplasmatic (R_7OH_WARFtepp)
   R-7-Hydroxywarfarin [cytosol] => R-7-Hydroxywarfarin [periplasm]

855. R-7-Hydroxywarfarin diffusion extracellular to periplasm (R_7OH_WARFtex)
   R-7-Hydroxywarfarin [extracellular space] <=> R-7-Hydroxywarfarin [periplasm]

856. R-8-Hydroxywarfarin Glucuronate diffusion extracellular to periplasm (R_8OH_WARF_GLCtex)
   R-8-Hydroxywarfarin Glucuronate [extracellular space] <=> R-8-Hydroxywarfarin Glucuronate [periplasm]

857. Glucuronate transport in via proton symport R-8-Hydroxywarfarin Glucuronate, periplasmatic (R_8OH_WARF_GLCt2pp)
   R-8-Hydroxywarfarin Glucuronate [periplasm] + H+ [periplasm] => R-8-Hydroxywarfarin Glucuronate [cytosol] + H+ [cytosol]

858. beta-glucuronidase reaction product export R-8-Hydroxywarfarin, periplasmatic (R_8OH_WARFtepp)
   R-8-Hydroxywarfarin [cytosol] => R-8-Hydroxywarfarin [periplasm]

859. R-8-Hydroxywarfarin diffusion extracellular to periplasm (R_8OH_WARFtex)
   R-8-Hydroxywarfarin [extracellular space] <=> R-8-Hydroxywarfarin [periplasm]

860. Salicin diffusion extracellular to periplasm (SALCNtex)
   Salicin [extracellular space] <=> Salicin [periplasm]

861. salicin transport via PEP:Pyr PTS, periplasmatic (SALCptspp)
   Phosphoenolpyruvate [cytosol] + Salicin [periplasm] => Pyruvate [cytosol] + Salicin 6-phosphate [cytosol]

862. D-glucitol diffusion extracellular to periplasm (SBT_Dtex)
   D-glucitol [extracellular space] <=> D-glucitol [periplasm]

863. D sorbitol transport via PEPPyr PTS, periplasmatic (SBTptspp)
   Phosphoenolpyruvate [cytosol] + D-glucitol [periplasm] => Pyruvate [cytosol] + D-Sorbitol 6-phosphate [cytosol]

864. beta-glucuronidase reaction product export Sb-611855 (Intermediate Of M3), periplasmatic (SB_611855tepp)
   Sb-611855 (Intermediate Of M3) [cytosol] => Sb-611855 (Intermediate Of M3) [periplasm]

865. Sb-611855 (Intermediate Of M3) diffusion extracellular to periplasm (SB_611855tex)
   Sb-611855 (Intermediate Of M3) [extracellular space] <=> Sb-611855 (Intermediate Of M3) [periplasm]

866. beta-glucuronidase reaction product export Sb_Y (Intermediate Of M4), periplasmatic (SB_Ytepp)
   Sb_Y (Intermediate Of M4) [cytosol] => Sb_Y (Intermediate Of M4) [periplasm]

867. Sb_Y (Intermediate Of M4) diffusion extracellular to periplasm (SB_Ytex)
   Sb_Y (Intermediate Of M4) [extracellular space] <=> Sb_Y (Intermediate Of M4) [periplasm]

868. SCH 488128 diffusion extracellular to periplasm (SCH_488128tex)
   SCH 488128 [extracellular space] <=> SCH 488128 [periplasm]

869. Glucuronate transport in via proton symport SCH 488128, periplasmatic (SCH_488128t2pp)
   H+ [periplasm] + SCH 488128 [periplasm] => H+ [cytosol] + SCH 488128 [cytosol]

870. SCH 57871 Glucuronide diffusion extracellular to periplasm (SCH_57871_GLCtex)
   SCH 57871 Glucuronide [extracellular space] <=> SCH 57871 Glucuronide [periplasm]

871. Glucuronate transport in via proton symport SCH 57871 Glucuronide, periplasmatic (SCH_57871_GLCt2pp)
   H+ [periplasm] + SCH 57871 Glucuronide [periplasm] => H+ [cytosol] + SCH 57871 Glucuronide [cytosol]

872. beta-glucuronidase reaction product export SCH 57871, periplasmatic (SCH_57871tepp)
   SCH 57871 [cytosol] => SCH 57871 [periplasm]

873. SCH 57871 diffusion extracellular to periplasm (SCH_57871tex)
   SCH 57871 [extracellular space] <=> SCH 57871 [periplasm]

874. selenite diffusion extracellular to periplasm (SELNItex)
   selenite [extracellular space] <=> selenite [periplasm]

875. selenate diffusion extracellular to periplasm (SELtex)
   selenate [extracellular space] <=> selenate [periplasm]

876. D-serine diffusion extracellular to periplasm (SER_Dtex)
   D-serine [extracellular space] <=> D-serine [periplasm]

877. d_Serine transport via proton symport, periplasmatic (DSERt2rpp)
   H+ [periplasm] + D-serine [periplasm] <=> H+ [cytosol] + D-serine [cytosol]

878. L-serine diffusion extracellular to periplasm (SER_Ltex)
   L-serine [extracellular space] <=> L-serine [periplasm]

879. Major Facilitator (Mfs) Tcdb:2.A.18.8.1, periplasmatic (r2471pp)
   H+ [periplasm] + L-serine [periplasm] => H+ [cytosol] + L-serine [cytosol]

880. Major Facilitator (Mfs) Tcdb:2.A.1.44.1, periplasmatic (r2526pp)
   L-serine [periplasm] <=> L-serine [cytosol]

881. Nw 1689 Acyl Glucuronide diffusion extracellular to periplasm (SFND_1689_GLCtex)
   Nw 1689 Acyl Glucuronide [extracellular space] <=> Nw 1689 Acyl Glucuronide [periplasm]

882. Glucuronate transport in via proton symport Nw 1689 Acyl Glucuronide, periplasmatic (SFND_1689_GLCt2pp)
   H+ [periplasm] + Nw 1689 Acyl Glucuronide [periplasm] => H+ [cytosol] + Nw 1689 Acyl Glucuronide [cytosol]

883. beta-glucuronidase reaction product export Nw 1689 (N-Dealkylated Safinamide), periplasmatic (SFND_1689tepp)
   Nw 1689 (N-Dealkylated Safinamide) [cytosol] => Nw 1689 (N-Dealkylated Safinamide) [periplasm]

884. Nw 1689 (N-Dealkylated Safinamide) diffusion extracellular to periplasm (SFND_1689tex)
   Nw 1689 (N-Dealkylated Safinamide) [extracellular space] <=> Nw 1689 (N-Dealkylated Safinamide) [periplasm]

885. Sulfathiazole Glucuronide diffusion extracellular to periplasm (SFTZ_GLCtex)
   Sulfathiazole Glucuronide [extracellular space] <=> Sulfathiazole Glucuronide [periplasm]

886. Glucuronate transport in via proton symport Sulfathiazole Glucuronide, periplasmatic (SFTZ_GLCt2pp)
   H+ [periplasm] + Sulfathiazole Glucuronide [periplasm] => H+ [cytosol] + Sulfathiazole Glucuronide [cytosol]

887. beta-glucuronidase reaction product export Sulfathiazole, periplasmatic (SFTZtepp)
   Sulfathiazole [cytosol] => Sulfathiazole [periplasm]

888. Sulfathiazole diffusion extracellular to periplasm (SFTZtex)
   Sulfathiazole [extracellular space] <=> Sulfathiazole [periplasm]

889. Siroheme diffusion extracellular to periplasm (SHEMEtex)
   Siroheme [extracellular space] <=> Siroheme [periplasm]

890. Siroheme transport via ABC system, periplasmatic (SHEMEabcpp)
   ATP [cytosol] + H2O [cytosol] + Siroheme [periplasm] => ADP [cytosol] + H+ [cytosol] + phosphate [cytosol] + Siroheme [cytosol]

891. simvastatin-acyl-glucuronide diffusion extracellular to periplasm (SIMVGLUCtex)
   simvastatin-acyl-glucuronide [extracellular space] <=> simvastatin-acyl-glucuronide [periplasm]

892. Glucuronate transport in via proton symport simvastatin-acyl-glucuronide, periplasmatic (SIMVGLUCt2pp)
   H+ [periplasm] + simvastatin-acyl-glucuronide [periplasm] => H+ [cytosol] + simvastatin-acyl-glucuronide [cytosol]

893. 2-Sulfamoylacetylphenol Glucuronide diffusion extracellular to periplasm (SMAP_GLCtex)
   2-Sulfamoylacetylphenol Glucuronide [extracellular space] <=> 2-Sulfamoylacetylphenol Glucuronide [periplasm]

894. Glucuronate transport in via proton symport 2-Sulfamoylacetylphenol Glucuronide, periplasmatic (SMAP_GLCt2pp)
   H+ [periplasm] + 2-Sulfamoylacetylphenol Glucuronide [periplasm] => H+ [cytosol] + 2-Sulfamoylacetylphenol Glucuronide [cytosol]

895. beta-glucuronidase reaction product export 2-Sulfamoylacetylphenol, periplasmatic (SMAPtepp)
   2-Sulfamoylacetylphenol [cytosol] => 2-Sulfamoylacetylphenol [periplasm]

896. 2-Sulfamoylacetylphenol diffusion extracellular to periplasm (SMAPtex)
   2-Sulfamoylacetylphenol [extracellular space] <=> 2-Sulfamoylacetylphenol [periplasm]

897. beta-glucuronidase reaction product export simvastatin dihydroxy acid form, periplasmatic (SMVACIDtepp)
   simvastatin dihydroxy acid form [cytosol] => simvastatin dihydroxy acid form [periplasm]

898. simvastatin dihydroxy acid form diffusion extracellular to periplasm (SMVACIDtex)
   simvastatin dihydroxy acid form [extracellular space] <=> simvastatin dihydroxy acid form [periplasm]

899. SN38 glucuronide diffusion extracellular to periplasm (SN38Gtex)
   SN38 glucuronide [extracellular space] <=> SN38 glucuronide [periplasm]

900. Glucuronate transport in via proton symport SN38 glucuronide, periplasmatic (SN38Gt2pp)
   H+ [periplasm] + SN38 glucuronide [periplasm] => H+ [cytosol] + SN38 glucuronide [cytosol]

901. beta-glucuronidase reaction product export SN-38 (active metabolite of irinotecan), periplasmatic (SN38tepp)
   SN-38 [cytosol] => SN-38 [periplasm]

902. SN-38 diffusion extracellular to periplasm (SN38tex)
   SN-38 [extracellular space] <=> SN-38 [periplasm]

903. sulfate diffusion extracellular to periplasm (SO4tex)
   sulfate [extracellular space] <=> sulfate [periplasm]

904. sulfate transport via ABC system, periplasmatic (SULabcpp), EC 3.6.3.25
   ATP [cytosol] + H2O [cytosol] + sulfate [periplasm] => ADP [cytosol] + H+ [cytosol] + phosphate [cytosol] + sulfate [cytosol]

905. Spermidine diffusion extracellular to periplasm (SPMDtex)
   Spermidine [extracellular space] <=> Spermidine [periplasm]

906. spermidine transport via ABC system, periplasmatic (SPMDabcpp), EC 3.6.3.31
   ATP [cytosol] + H2O [cytosol] + Spermidine [periplasm] => ADP [cytosol] + H+ [cytosol] + phosphate [cytosol] + Spermidine [cytosol]

907. Sulfinpyrazone Glucuronide diffusion extracellular to periplasm (SPZ_GLCtex)
   Sulfinpyrazone Glucuronide [extracellular space] <=> Sulfinpyrazone Glucuronide [periplasm]

908. Glucuronate transport in via proton symport Sulfinpyrazone Glucuronide, periplasmatic (SPZ_GLCt2pp)
   H+ [periplasm] + Sulfinpyrazone Glucuronide [periplasm] => H+ [cytosol] + Sulfinpyrazone Glucuronide [cytosol]

909. Sulfinpyrazone Sulfone Glucuronide diffusion extracellular to periplasm (SPZ_SFN_GLCtex)
   Sulfinpyrazone Sulfone Glucuronide [extracellular space] <=> Sulfinpyrazone Sulfone Glucuronide [periplasm]

910. Glucuronate transport in via proton symport Sulfinpyrazone Sulfone Glucuronide, periplasmatic (SPZ_SFN_GLCt2pp)
   H+ [periplasm] + Sulfinpyrazone Sulfone Glucuronide [periplasm] => H+ [cytosol] + Sulfinpyrazone Sulfone Glucuronide [cytosol]

911. beta-glucuronidase reaction product export Sulfinpyrazone Sulfone, periplasmatic (SPZ_SFNtepp)
   Sulfinpyrazone Sulfone [cytosol] => Sulfinpyrazone Sulfone [periplasm]

912. Sulfinpyrazone Sulfone diffusion extracellular to periplasm (SPZ_SFNtex)
   Sulfinpyrazone Sulfone [extracellular space] <=> Sulfinpyrazone Sulfone [periplasm]

913. beta-glucuronidase reaction product export Sulfinpyrazone, periplasmatic (SPZtepp)
   Sulfinpyrazone [cytosol] => Sulfinpyrazone [periplasm]

914. Sulfinpyrazone diffusion extracellular to periplasm (SPZtex)
   Sulfinpyrazone [extracellular space] <=> Sulfinpyrazone [periplasm]

915. Sitagliptin M3 (Ether Glucuronide Conjugate Of A Hydroxylated Derivative) diffusion extracellular to periplasm (STG_M3tex)
   Sitagliptin M3 (Ether Glucuronide Conjugate Of A Hydroxylated Derivative) [extracellular space] <=> Sitagliptin M3 (Ether Glucuronide Conjugate Of A Hydroxylated Derivative) [periplasm]

916. Glucuronate transport in via proton symport Sitagliptin M3 (Ether Glucuronide Conjugate Of A Hydroxylated Derivative), periplasm... <Preview truncated at 128 characters> (STG_M3t2pp)
   H+ [periplasm] + Sitagliptin M3 (Ether Glucuronide Conjugate Of A Hydroxylated Derivative) [periplasm] => H+ [cytosol] + Sitagliptin M3 (Ether Glucuronide Conjugate Of A Hydroxylated Derivative) [cytosol]

917. Sitagliptin M4 (N-Carbomyl Glucuronide Conjugate) diffusion extracellular to periplasm (STG_M4tex)
   Sitagliptin M4 (N-Carbomyl Glucuronide Conjugate) [extracellular space] <=> Sitagliptin M4 (N-Carbomyl Glucuronide Conjugate) [periplasm]

918. Glucuronate transport in via proton symport Sitagliptin M4 (N-Carbomyl Glucuronide Conjugate), periplasmatic (STG_M4t2pp)
   H+ [periplasm] + Sitagliptin M4 (N-Carbomyl Glucuronide Conjugate) [periplasm] => H+ [cytosol] + Sitagliptin M4 (N-Carbomyl Glucuronide Conjugate) [cytosol]

919. beta-glucuronidase reaction product export Sitagliptin, periplasmatic (STGtepp)
   Sitagliptin [cytosol] => Sitagliptin [periplasm]

920. Sitagliptin diffusion extracellular to periplasm (STGtex)
   Sitagliptin [extracellular space] <=> Sitagliptin [periplasm]

921. Sucrose diffusion extracellular to periplasm (SUCRtex)
   Sucrose [extracellular space] <=> Sucrose [periplasm]

922. sucrose transport via PEP:Pyr PTS, periplasmatic (SUCptspp)
   Phosphoenolpyruvate [cytosol] + Sucrose [periplasm] => Pyruvate [cytosol] + Sucrose 6-phosphate [cytosol]

923. sulfoacetate diffusion extracellular to periplasm (SULFACtex)
   sulfoacetate [extracellular space] <=> sulfoacetate [periplasm]

924. sulfoacetate transport via ABC system, periplasmatic (SULFACabcpp)
   ATP [cytosol] + H2O [cytosol] + sulfoacetate [periplasm] => ADP [cytosol] + H+ [cytosol] + phosphate [cytosol] + sulfoacetate [cytosol]

925. S-4-Hydroxywarfarin Glucuronate diffusion extracellular to periplasm (S_4OH_WARF_GLCtex)
   S-4-Hydroxywarfarin Glucuronate [extracellular space] <=> S-4-Hydroxywarfarin Glucuronate [periplasm]

926. Glucuronate transport in via proton symport S-4-Hydroxywarfarin Glucuronate, periplasmatic (S_4OH_WARF_GLCt2pp)
   S-4-Hydroxywarfarin Glucuronate [periplasm] + H+ [periplasm] => S-4-Hydroxywarfarin Glucuronate [cytosol] + H+ [cytosol]

927. beta-glucuronidase reaction product export S-4-Hydroxywarfarin, periplasmatic (S_4OH_WARFtepp)
   S-4-Hydroxywarfarin [cytosol] => S-4-Hydroxywarfarin [periplasm]

928. S-4-Hydroxywarfarin diffusion extracellular to periplasm (S_4OH_WARFtex)
   S-4-Hydroxywarfarin [extracellular space] <=> S-4-Hydroxywarfarin [periplasm]

929. S-6-Hydroxywarfarin Glucuronate diffusion extracellular to periplasm (S_6OH_WARF_GLCtex)
   S-6-Hydroxywarfarin Glucuronate [extracellular space] <=> S-6-Hydroxywarfarin Glucuronate [periplasm]

930. Glucuronate transport in via proton symport S-6-Hydroxywarfarin Glucuronate, periplasmatic (S_6OH_WARF_GLCt2pp)
   S-6-Hydroxywarfarin Glucuronate [periplasm] + H+ [periplasm] => S-6-Hydroxywarfarin Glucuronate [cytosol] + H+ [cytosol]

931. beta-glucuronidase reaction product export S-6-Hydroxywarfarin, periplasmatic (S_6OH_WARFtepp)
   S-6-Hydroxywarfarin [cytosol] => S-6-Hydroxywarfarin [periplasm]

932. S-6-Hydroxywarfarin diffusion extracellular to periplasm (S_6OH_WARFtex)
   S-6-Hydroxywarfarin [extracellular space] <=> S-6-Hydroxywarfarin [periplasm]

933. N-(2-Methyl-3-Chlorophenyl)-Anthranilic Acid diffusion extracellular to periplasm (TATtex)
   N-(2-Methyl-3-Chlorophenyl)-Anthranilic Acid [extracellular space] <=> N-(2-Methyl-3-Chlorophenyl)-Anthranilic Acid [periplasm]

934. Glucuronate transport in via proton symport N-(2-Methyl-3-Chlorophenyl)-Anthranilic Acid, periplasmatic (TATt2pp)
   H+ [periplasm] + N-(2-Methyl-3-Chlorophenyl)-Anthranilic Acid [periplasm] => H+ [cytosol] + N-(2-Methyl-3-Chlorophenyl)-Anthranilic Acid [cytosol]

935. Taurine diffusion extracellular to periplasm (TAURtex)
   Taurine [extracellular space] <=> Taurine [periplasm]

936. taurine transport via ABC system, periplasmatic (TAURabcpp), EC 3.6.3.36
   ATP [cytosol] + H2O [cytosol] + Taurine [periplasm] => ADP [cytosol] + H+ [cytosol] + phosphate [cytosol] + Taurine [cytosol]

937. Troglitazone Glucuronide diffusion extracellular to periplasm (TGZ_GLCtex)
   Troglitazone Glucuronide [extracellular space] <=> Troglitazone Glucuronide [periplasm]

938. Glucuronate transport in via proton symport Troglitazone Glucuronide, periplasmatic (TGZ_GLCt2pp)
   H+ [periplasm] + Troglitazone Glucuronide [periplasm] => H+ [cytosol] + Troglitazone Glucuronide [cytosol]

939. beta-glucuronidase reaction product export Troglitazone, periplasmatic (TGZtepp)
   Troglitazone [cytosol] => Troglitazone [periplasm]

940. Troglitazone diffusion extracellular to periplasm (TGZtex)
   Troglitazone [extracellular space] <=> Troglitazone [periplasm]

941. Thiamin diffusion extracellular to periplasm (THMtex)
   Thiamin [extracellular space] <=> Thiamin [periplasm]

942. thiamine transport via ABC system, periplasmatic (THMabcpp)
   ATP [cytosol] + H2O [cytosol] + Thiamin [periplasm] => ADP [cytosol] + H+ [cytosol] + phosphate [cytosol] + Thiamin [cytosol]

943. L-threonine diffusion extracellular to periplasm (THR_Ltex)
   L-threonine [extracellular space] <=> L-threonine [periplasm]

944. L-threonine reversible transport via proton symport, periplasmatic (THRt2rpp)
   H+ [periplasm] + L-threonine [periplasm] <=> H+ [cytosol] + L-threonine [cytosol]

945. beta-glucuronidase reaction product export thiomethyl-sulphoxide-conjugate-acetaminophen, periplasmatic (THSACMPtepp)
   thiomethyl-sulphoxide-conjugate-acetaminophen [cytosol] => thiomethyl-sulphoxide-conjugate-acetaminophen [periplasm]

946. thiomethyl-sulphoxide-conjugate-acetaminophen diffusion extracellular to periplasm (THSACMPtex)
   thiomethyl-sulphoxide-conjugate-acetaminophen [extracellular space] <=> thiomethyl-sulphoxide-conjugate-acetaminophen [periplasm]

947. Thymidine diffusion extracellular to periplasm (THYMDtex)
   Thymidine [extracellular space] <=> Thymidine [periplasm]

948. Thymidine Transport in via Proton Symport Reversible, periplasmatic (THMDt2rpp)
   H+ [periplasm] + Thymidine [periplasm] <=> H+ [cytosol] + Thymidine [cytosol]

949. Thymidine Transport in via Sodium Symport, periplasmatic (THMDt4pp)
   Sodium [periplasm] + Thymidine [periplasm] => Sodium [cytosol] + Thymidine [cytosol]

950. beta-glucuronidase reaction product export Tolfenamic Acid 1A, periplasmatic (TLF_A_1Atepp)
   Tolfenamic Acid 1A [cytosol] => Tolfenamic Acid 1A [periplasm]

951. Tolfenamic Acid 1A diffusion extracellular to periplasm (TLF_A_1Atex)
   Tolfenamic Acid 1A [extracellular space] <=> Tolfenamic Acid 1A [periplasm]

952. beta-glucuronidase reaction product export Tolfenamic Acid 1B, periplasmatic (TLF_A_1Btepp)
   Tolfenamic Acid 1B [cytosol] => Tolfenamic Acid 1B [periplasm]

953. Tolfenamic Acid 1B diffusion extracellular to periplasm (TLF_A_1Btex)
   Tolfenamic Acid 1B [extracellular space] <=> Tolfenamic Acid 1B [periplasm]

954. beta-glucuronidase reaction product export Tolfenamic Acid 1X, periplasmatic (TLF_A_1Xtepp)
   Tolfenamic Acid 1X [cytosol] => Tolfenamic Acid 1X [periplasm]

955. Tolfenamic Acid 1X diffusion extracellular to periplasm (TLF_A_1Xtex)
   Tolfenamic Acid 1X [extracellular space] <=> Tolfenamic Acid 1X [periplasm]

956. beta-glucuronidase reaction product export Tolfenamic Acid 2A, periplasmatic (TLF_A_2Atepp)
   Tolfenamic Acid 2A [cytosol] => Tolfenamic Acid 2A [periplasm]

957. Tolfenamic Acid 2A diffusion extracellular to periplasm (TLF_A_2Atex)
   Tolfenamic Acid 2A [extracellular space] <=> Tolfenamic Acid 2A [periplasm]

958. beta-glucuronidase reaction product export Tolfenamic Acid 2, periplasmatic (TLF_A_2tepp)
   Tolfenamic Acid 2 [cytosol] => Tolfenamic Acid 2 [periplasm]

959. Tolfenamic Acid 2 diffusion extracellular to periplasm (TLF_A_2tex)
   Tolfenamic Acid 2 [extracellular space] <=> Tolfenamic Acid 2 [periplasm]

960. beta-glucuronidase reaction product export Tolfenamic Acid 3, periplasmatic (TLF_A_3tepp)
   Tolfenamic Acid 3 [cytosol] => Tolfenamic Acid 3 [periplasm]

961. Tolfenamic Acid 3 diffusion extracellular to periplasm (TLF_A_3tex)
   Tolfenamic Acid 3 [extracellular space] <=> Tolfenamic Acid 3 [periplasm]

962. beta-glucuronidase reaction product export Tolfenamic Acid 4, periplasmatic (TLF_A_4tepp)
   Tolfenamic Acid 4 [cytosol] => Tolfenamic Acid 4 [periplasm]

963. Tolfenamic Acid 4 diffusion extracellular to periplasm (TLF_A_4tex)
   Tolfenamic Acid 4 [extracellular space] <=> Tolfenamic Acid 4 [periplasm]

964. N-(2-Hydroxymethyl-3-Chlorophenyl)-Anthranilic Acid  diffusion extracellular to periplasm (TLF_A_M1tex)
   N-(2-Hydroxymethyl-3-Chlorophenyl)-Anthranilic Acid [extracellular space] <=> N-(2-Hydroxymethyl-3-Chlorophenyl)-Anthranilic Acid [periplasm]

965. Glucuronate transport in via proton symport N-(2-Hydroxymethyl-3-Chlorophenyl)-Anthranilic Acid, periplasmatic (TLF_A_M1t2pp)
   H+ [periplasm] + N-(2-Hydroxymethyl-3-Chlorophenyl)-Anthranilic Acid [periplasm] => H+ [cytosol] + N-(2-Hydroxymethyl-3-Chlorophenyl)-Anthranilic Acid [cytosol]

966. N-(2-Hydroxymethyl-3-Chloro-4-Hydroxyphenyl)-Anthranilic Acid  diffusion extracellular to periplasm (TLF_A_M2tex)
   N-(2-Hydroxymethyl-3-Chloro-4-Hydroxyphenyl)-Anthranilic Acid [extracellular space] <=> N-(2-Hydroxymethyl-3-Chloro-4-Hydroxyphenyl)-Anthranilic Acid [periplasm]

967. Glucuronate transport in via proton symport N-(2-Hydroxymethyl-3-Chloro-4-Hydroxyphenyl)-Anthranilic Acid, periplasmatic (TLF_A_M2t2pp)
   H+ [periplasm] + N-(2-Hydroxymethyl-3-Chloro-4-Hydroxyphenyl)-Anthranilic Acid [periplasm] => H+ [cytosol] + N-(2-Hydroxymethyl-3-Chloro-4-Hydroxyphenyl)-Anthranilic Acid [cytosol]

968. N-(2-Formyl-3-Chlorophenyl) Anthranilic Acid  diffusion extracellular to periplasm (TLF_A_M3tex)
   N-(2-Formyl-3-Chlorophenyl) Anthranilic Acid [extracellular space] <=> N-(2-Formyl-3-Chlorophenyl) Anthranilic Acid [periplasm]

969. Glucuronate transport in via proton symport N-(2-Formyl-3-Chlorophenyl) Anthranilic Acid, periplasmatic (TLF_A_M3t2pp)
   H+ [periplasm] + N-(2-Formyl-3-Chlorophenyl) Anthranilic Acid [periplasm] => H+ [cytosol] + N-(2-Formyl-3-Chlorophenyl) Anthranilic Acid [cytosol]

970. Tolfenamic Acid M4A diffusion extracellular to periplasm (TLF_A_M4Atex)
   Tolfenamic Acid M4A [extracellular space] <=> Tolfenamic Acid M4A [periplasm]

971. Glucuronate transport in via proton symport Tolfenamic Acid M4A, periplasmatic (TLF_A_M4At2pp)
   H+ [periplasm] + Tolfenamic Acid M4A [periplasm] => H+ [cytosol] + Tolfenamic Acid M4A [cytosol]

972. N-(2-Methyl-3- Chloro-4-Hydroxyphenyl)-Anthranilic Acid  diffusion extracellular to periplasm (TLF_A_M4tex)
   N-(2-Methyl-3- Chloro-4-Hydroxyphenyl)-Anthranilic Acid [extracellular space] <=> N-(2-Methyl-3- Chloro-4-Hydroxyphenyl)-Anthranilic Acid [periplasm]

973. Glucuronate transport in via proton symport N-(2-Methyl-3- Chloro-4-Hydroxyphenyl)-Anthranilic Acid, periplasmatic (TLF_A_M4t2pp)
   H+ [periplasm] + N-(2-Methyl-3- Chloro-4-Hydroxyphenyl)-Anthranilic Acid [periplasm] => H+ [cytosol] + N-(2-Methyl-3- Chloro-4-Hydroxyphenyl)-Anthranilic Acid [cytosol]

974. Tolfenamic Acid M5A diffusion extracellular to periplasm (TLF_A_M5Atex)
   Tolfenamic Acid M5A [extracellular space] <=> Tolfenamic Acid M5A [periplasm]

975. Glucuronate transport in via proton symport Tolfenamic Acid M5A, periplasmatic (TLF_A_M5At2pp)
   H+ [periplasm] + Tolfenamic Acid M5A [periplasm] => H+ [cytosol] + Tolfenamic Acid M5A [cytosol]

976. Tolfenamic Acid M5B diffusion extracellular to periplasm (TLF_A_M5Btex)
   Tolfenamic Acid M5B [extracellular space] <=> Tolfenamic Acid M5B [periplasm]

977. Glucuronate transport in via proton symport Tolfenamic Acid M5B, periplasmatic (TLF_A_M5Bt2pp)
   H+ [periplasm] + Tolfenamic Acid M5B [periplasm] => H+ [cytosol] + Tolfenamic Acid M5B [cytosol]

978. N-(2-Methyl-3-Chloro-5-Hydroxyphenyl)-Anthranilic Acid  diffusion extracellular to periplasm (TLF_A_M5tex)
   N-(2-Methyl-3-Chloro-5-Hydroxyphenyl)-Anthranilic Acid [extracellular space] <=> N-(2-Methyl-3-Chloro-5-Hydroxyphenyl)-Anthranilic Acid [periplasm]

979. Glucuronate transport in via proton symport N-(2-Methyl-3-Chloro-5-Hydroxyphenyl)-Anthranilic Acid, periplasmatic (TLF_A_M5t2pp)
   H+ [periplasm] + N-(2-Methyl-3-Chloro-5-Hydroxyphenyl)-Anthranilic Acid [periplasm] => H+ [cytosol] + N-(2-Methyl-3-Chloro-5-Hydroxyphenyl)-Anthranilic Acid [cytosol]

980. beta-glucuronidase reaction product export N-(2-Methyl-3-Chloro-5-Hydroxyphenyl)-Anthranilic Acid, periplasmatic (TLF_A_M5tepp)
   N-(2-Methyl-3-Chloro-5-Hydroxyphenyl)-Anthranilic Acid [cytosol] => N-(2-Methyl-3-Chloro-5-Hydroxyphenyl)-Anthranilic Acid [periplasm]

981. N-(2-Carboxy-3-Chlorophenyl)-Anthranilic Acid  diffusion extracellular to periplasm (TLF_A_M6tex)
   N-(2-Carboxy-3-Chlorophenyl)-Anthranilic Acid [extracellular space] <=> N-(2-Carboxy-3-Chlorophenyl)-Anthranilic Acid [periplasm]

982. Glucuronate transport in via proton symport N-(2-Carboxy-3-Chlorophenyl)-Anthranilic Acid, periplasmatic (TLF_A_M6t2pp)
   H+ [periplasm] + N-(2-Carboxy-3-Chlorophenyl)-Anthranilic Acid [periplasm] => H+ [cytosol] + N-(2-Carboxy-3-Chlorophenyl)-Anthranilic Acid [cytosol]

983. N-(2-Methyl-3-Chloro-4-Metoxyphenyl)-Anthranilic Acid  diffusion extracellular to periplasm (TLF_A_M9tex)
   N-(2-Methyl-3-Chloro-4-Metoxyphenyl)-Anthranilic Acid [extracellular space] <=> N-(2-Methyl-3-Chloro-4-Metoxyphenyl)-Anthranilic Acid [periplasm]

984. Glucuronate transport in via proton symport N-(2-Methyl-3-Chloro-4-Metoxyphenyl)-Anthranilic Acid, periplasmatic (TLF_A_M9t2pp)
   H+ [periplasm] + N-(2-Methyl-3-Chloro-4-Metoxyphenyl)-Anthranilic Acid [periplasm] => H+ [cytosol] + N-(2-Methyl-3-Chloro-4-Metoxyphenyl)-Anthranilic Acid [cytosol]

985. beta-glucuronidase reaction product export Tolfenamic Acid, periplasmatic (TLF_Atepp)
   Tolfenamic Acid [cytosol] => Tolfenamic Acid [periplasm]

986. Tolfenamic Acid diffusion extracellular to periplasm (TLF_Atex)
   Tolfenamic Acid [extracellular space] <=> Tolfenamic Acid [periplasm]

987. Telmisartan Glucuronide diffusion extracellular to periplasm (TLMS_GLCtex)
   Telmisartan Glucuronide [extracellular space] <=> Telmisartan Glucuronide [periplasm]

988. Glucuronate transport in via proton symport Telmisartan Glucuronide, periplasmatic (TLMS_GLCt2pp)
   H+ [periplasm] + Telmisartan Glucuronide [periplasm] => H+ [cytosol] + Telmisartan Glucuronide [cytosol]

989. beta-glucuronidase reaction product export Telmisartan, periplasmatic (TLMStepp)
   Telmisartan [cytosol] => Telmisartan [periplasm]

990. Telmisartan diffusion extracellular to periplasm (TLMStex)
   Telmisartan [extracellular space] <=> Telmisartan [periplasm]

991. beta-glucuronidase reaction product export thiomethyl-conjugate-acetaminophen, periplasmatic (TMACMPtepp)
   thiomethyl-conjugate-acetaminophen [cytosol] => thiomethyl-conjugate-acetaminophen [periplasm]

992. thiomethyl-conjugate-acetaminophen diffusion extracellular to periplasm (TMACMPtex)
   thiomethyl-conjugate-acetaminophen [extracellular space] <=> thiomethyl-conjugate-acetaminophen [periplasm]

993. Trimethylamine N-oxide diffusion extracellular to periplasm (TMAOtex)
   Trimethylamine N-oxide [extracellular space] <=> Trimethylamine N-oxide [periplasm]

994. trimethylamine diffusion extracellular to periplasm (TMAtex)
   trimethylamine [extracellular space] <=> trimethylamine [periplasm]

995. Tolcapone N-Acetyl Amino Glucuronide diffusion extracellular to periplasm (TOLCP_AC_GLCtex)
   Tolcapone N-Acetyl Amino Glucuronide [extracellular space] <=> Tolcapone N-Acetyl Amino Glucuronide [periplasm]

996. Glucuronate transport in via proton symport Tolcapone N-Acetyl Amino Glucuronide, periplasmatic (TOLCP_AC_GLCt2pp)
   H+ [periplasm] + Tolcapone N-Acetyl Amino Glucuronide [periplasm] => H+ [cytosol] + Tolcapone N-Acetyl Amino Glucuronide [cytosol]

997. beta-glucuronidase reaction product export Tolcapone N-Acetyl Amino Metabolite, periplasmatic (TOLCP_ACtepp)
   Tolcapone N-Acetyl Amino Metabolite [cytosol] => Tolcapone N-Acetyl Amino Metabolite [periplasm]

998. Tolcapone N-Acetyl Amino Metabolite diffusion extracellular to periplasm (TOLCP_ACtex)
   Tolcapone N-Acetyl Amino Metabolite [extracellular space] <=> Tolcapone N-Acetyl Amino Metabolite [periplasm]

999. Tolcapone Amine Glucuronide diffusion extracellular to periplasm (TOLCP_AM_GLCtex)
   Tolcapone Amine Glucuronide [extracellular space] <=> Tolcapone Amine Glucuronide [periplasm]

1000. Glucuronate transport in via proton symport Tolcapone Amine Glucuronide, periplasmatic (TOLCP_AM_GLCt2pp)
   H+ [periplasm] + Tolcapone Amine Glucuronide [periplasm] => H+ [cytosol] + Tolcapone Amine Glucuronide [cytosol]

1001. beta-glucuronidase reaction product export Tolcapone Amine Derivative, periplasmatic (TOLCP_AMtepp)
   Tolcapone Amine Derivative [cytosol] => Tolcapone Amine Derivative [periplasm]

1002. Tolcapone Amine Derivative diffusion extracellular to periplasm (TOLCP_AMtex)
   Tolcapone Amine Derivative [extracellular space] <=> Tolcapone Amine Derivative [periplasm]

1003. Tolcapone 3-Beta-D-Glucuronide diffusion extracellular to periplasm (TOLCP_GLCtex)
   Tolcapone 3-Beta-D-Glucuronide [extracellular space] <=> Tolcapone 3-Beta-D-Glucuronide [periplasm]

1004. Glucuronate transport in via proton symport Tolcapone 3-Beta-D-Glucuronide, periplasmatic (TOLCP_GLCt2pp)
   H+ [periplasm] + Tolcapone 3-Beta-D-Glucuronide [periplasm] => H+ [cytosol] + Tolcapone 3-Beta-D-Glucuronide [cytosol]

1005. beta-glucuronidase reaction product export Tolcapone?Ñ?è, periplasmatic (TOLCPtepp)
   Tolcapone [cytosol] => Tolcapone [periplasm]

1006. Tolcapone?Ñ?è diffusion extracellular to periplasm (TOLCPtex)
   Tolcapone [extracellular space] <=> Tolcapone [periplasm]

1007. beta-glucuronidase reaction product export Tempol Hydroxylamine, periplasmatic (TPNOHtepp)
   Tempol Hydroxylamine [cytosol] => Tempol Hydroxylamine [periplasm]

1008. Tempol Hydroxylamine diffusion extracellular to periplasm (TPNOHtex)
   Tempol Hydroxylamine [extracellular space] <=> Tempol Hydroxylamine [periplasm]

1009. Tempol 1-O-Glucuronide And 4-O-Glucoside diffusion extracellular to periplasm (TPNO_1GLC_4Gtex)
   Tempol 1-O-Glucuronide And 4-O-Glucoside [extracellular space] <=> Tempol 1-O-Glucuronide And 4-O-Glucoside [periplasm]

1010. Glucuronate transport in via proton symport Tempol 1-O-Glucuronide And 4-O-Glucoside, periplasmatic (TPNO_1GLC_4Gt2pp)
   H+ [periplasm] + Tempol 1-O-Glucuronide And 4-O-Glucoside [periplasm] => H+ [cytosol] + Tempol 1-O-Glucuronide And 4-O-Glucoside [cytosol]

1011. Tempol 4-O-Glucuronide diffusion extracellular to periplasm (TPNO_4GLCtex)
   Tempol 4-O-Glucuronide [extracellular space] <=> Tempol 4-O-Glucuronide [periplasm]

1012. Glucuronate transport in via proton symport Tempol 4-O-Glucuronide, periplasmatic (TPNO_4GLCt2pp)
   H+ [periplasm] + Tempol 4-O-Glucuronide [periplasm] => H+ [cytosol] + Tempol 4-O-Glucuronide [cytosol]

1013. beta-glucuronidase reaction product export Tempol 4-O-Glucoside, periplasmatic (TPNO_4Gtepp)
   Tempol 4-O-Glucoside [cytosol] => Tempol 4-O-Glucoside [periplasm]

1014. Tempol 4-O-Glucoside diffusion extracellular to periplasm (TPNO_4Gtex)
   Tempol 4-O-Glucoside [extracellular space] <=> Tempol 4-O-Glucoside [periplasm]

1015. Trehalose diffusion extracellular to periplasm (TREtex)
   Trehalose [extracellular space] <=> Trehalose [periplasm]

1016. trehalose transport via PEP:Pyr PTS, periplasmatic (TREptspp), EC 2.7.1.69
   Phosphoenolpyruvate [cytosol] + Trehalose [periplasm] => Pyruvate [cytosol] + alpha,alpha-Trehalose 6-phosphate [cytosol]

1017. L-tryptophan diffusion extracellular to periplasm (TRP_Ltex)
   L-tryptophan [extracellular space] <=> L-tryptophan [periplasm]

1018. L-tryptophan reversible transport via proton symport, periplasmatic (TRPt2rpp)
   H+ [periplasm] + L-tryptophan [periplasm] <=> H+ [cytosol] + L-tryptophan [cytosol]

1019. thiomethyl-sulphoxide-acetaminophen-glucuronide diffusion extracellular to periplasm (TSACMGLUCtex)
   thiomethyl-sulphoxide-acetaminophen-glucuronide [extracellular space] <=> thiomethyl-sulphoxide-acetaminophen-glucuronide [periplasm]

1020. Glucuronate transport in via proton symport thiomethyl-sulphoxide-acetaminophen-glucuronide, periplasmatic (TSACMGLUCt2pp)
   H+ [periplasm] + thiomethyl-sulphoxide-acetaminophen-glucuronide [periplasm] => H+ [cytosol] + thiomethyl-sulphoxide-acetaminophen-glucuronide [cytosol]

1021. thiosulfate(2-) diffusion extracellular to periplasm (TSULtex)
   thiosulfate(2-) [extracellular space] <=> thiosulfate(2-) [periplasm]

1022. thiosulfate transport via ABC system, periplasmatic (TSULabcpp), EC 3.6.3.25
   ATP [cytosol] + H2O [cytosol] + thiosulfate(2-) [periplasm] => ADP [cytosol] + H+ [cytosol] + phosphate [cytosol] + thiosulfate(2-) [cytosol]

1023. tetradecanoate (n-C14:0) diffusion extracellular to periplasm (TTDCAtex)
   tetradecanoate (n-C14:0) [extracellular space] <=> tetradecanoate (n-C14:0) [periplasm]

1024. Tetradecanoate transport via proton symport, periplasmatic (TTDCAt2pp)
   H+ [periplasm] + tetradecanoate (n-C14:0) [periplasm] => H+ [cytosol] + tetradecanoate (n-C14:0) [cytosol]

1025. L-tyrosine diffusion extracellular to periplasm (TYR_Ltex)
   L-tyrosine [extracellular space] <=> L-tyrosine [periplasm]

1026. L-tyrosine reversible transport via proton symport, periplasmatic (TYRt2rpp)
   H+ [periplasm] + L-tyrosine [periplasm] <=> H+ [cytosol] + L-tyrosine [cytosol]

1027. uracil diffusion extracellular to periplasm (URAtex)
   uracil [extracellular space] <=> uracil [periplasm]

1028. uracil transport in via proton symport, periplasmatic (URAt2pp)
   H+ [periplasm] + uracil [periplasm] => H+ [cytosol] + uracil [cytosol]

1029. Uridine diffusion extracellular to periplasm (URItex)
   Uridine [extracellular space] <=> Uridine [periplasm]

1030. Uridine Transport in via Proton Symport Reversible, periplasmatic (URIt2rpp)
   H+ [periplasm] + Uridine [periplasm] <=> H+ [cytosol] + Uridine [cytosol]

1031. Uridine Transport in via Sodium Symport, periplasmatic (URIt4pp)
   Sodium [periplasm] + Uridine [periplasm] => Sodium [cytosol] + Uridine [cytosol]

1032. L-valine diffusion extracellular to periplasm (VAL_Ltex)
   L-valine [extracellular space] <=> L-valine [periplasm]

1033. L-valine transport via ABC system, periplasmatic (VALabcpp)
   ATP [cytosol] + H2O [cytosol] + L-valine [periplasm] => ADP [cytosol] + H+ [cytosol] + phosphate [cytosol] + L-valine [cytosol]

1034. L-valine reversible transport via proton symport, periplasmatic (VALt2rpp)
   H+ [periplasm] + L-valine [periplasm] <=> H+ [cytosol] + L-valine [cytosol]

1035. Xanthine diffusion extracellular to periplasm (XANtex)
   Xanthine [extracellular space] <=> Xanthine [periplasm]

1036. xanthine transport in via proton symport, periplasmatic (XANt2pp)
   H+ [periplasm] + Xanthine [periplasm] => H+ [cytosol] + Xanthine [cytosol]

1037. aldehydo-D-xylose diffusion extracellular to periplasm (XYL_Dtex)
   aldehydo-D-xylose [extracellular space] <=> aldehydo-D-xylose [periplasm]

1038. D-xylose transport via ABC system, periplasmatic (XYLabcpp)
   ATP [cytosol] + H2O [cytosol] + aldehydo-D-xylose [periplasm] => ADP [cytosol] + H+ [cytosol] + phosphate [cytosol] + aldehydo-D-xylose [cytosol]

1039. D-Xylose Reversible Transport, periplasmatic (XYLtpp)
   aldehydo-D-xylose [periplasm] <=> aldehydo-D-xylose [cytosol]

1040. Zinc diffusion extracellular to periplasm (ZN2tex)
   Zinc [extracellular space] <=> Zinc [periplasm]

1041. zinc transport via ABC system, periplasmatic (ZNabcpp), EC 3.6.3.5
   ATP [cytosol] + H2O [cytosol] + Zinc [periplasm] => ADP [cytosol] + H+ [cytosol] + phosphate [cytosol] + Zinc [cytosol]